Gut microbiome atlas model msp_0052: Lysine degradation
Organism: Blautia sp. CAG:257 (metagenomic species pangenome msp_0052)
3 reactions.
The model file names no subsystems; reactions are grouped by the subsystem or pathway that their identifiers have in BiGG, VMH, KEGG or MetaCyc, so a group may be only a fragment of its pathway.

1. L-Lysine carboxy-lyase, EC 4.1.1.18
   L-Lysine + H+ → CO2 + Cadaverine  (cytosol)

2. 4-Trimethylammoniobutanal:NAD+ 1-oxidoreductase, EC 1.2.1.3, 1.2.1.47
   H2O + NAD + 4-Trimethylammoniobutanal → NADH + 2 H+ + gamma-butyrobetaine  (cytosol)

3. 5,10-Methylenetetrahydrofolate:glycine hydroxymethyltransferase, EC 2.1.2.1, 4.1.2.-
   Glycine + 4-Trimethylammoniobutanal ⇌ 3-Hydroxy-N6,N6,N6-trimethyl-L-lysine  (cytosol)